Pathway: Fatty acid degradation - Brucella melitensis NI
KEGG pathway bmw00071
Organism: Brucella melitensis NI (Prokaryotes > Bacteria > Alphaproteobacteria > Brucella)
Genes are placed on KEGG's reference pathway by orthology. The organism may not use every step.
Class: Metabolism > Lipid metabolism

[beta-Oxidation (module M00087, partly present)]
(1) Palmitoyl-CoA => trans-Hexadec-2-enoyl-CoA. Palmitoyl-CoA + FAD <=> trans-Hexadec-2-enoyl-CoA + FADH2 (R01279, EC 1.3.8.7). Catalysed by acyl-CoA dehydrogenase: BMNI_II0746.
(2) trans-Hexadec-2-enoyl-CoA <=> (S)-3-Hydroxyhexadecanoyl-CoA. (S)-3-Hydroxyhexadecanoyl-CoA <=> trans-Hexadec-2-enoyl-CoA + H2O (R04738, EC 4.2.1.17). Catalysed by enoyl-CoA hydratase: BMNI_I2081, BMNI_II0213, BMNI_II1028; 3-hydroxyacyl-CoA dehydrogenase / enoyl-CoA hydratase / 3-hydroxybutyryl-CoA epimerase: BMNI_II0740.
(3) (S)-3-Hydroxyhexadecanoyl-CoA <=> 3-Oxopalmitoyl-CoA. (S)-3-Hydroxyhexadecanoyl-CoA + NAD+ <=> 3-Oxopalmitoyl-CoA + NADH + H+ (R04737, EC 1.1.1.35). Catalysed by 3-hydroxyacyl-CoA dehydrogenase / enoyl-CoA hydratase / 3-hydroxybutyryl-CoA epimerase: BMNI_II0740.
(4) 3-Oxopalmitoyl-CoA <=> Tetradecanoyl-CoA + Acetyl-CoA. Reaction R03991. No gene is listed for this step.
(5) Tetradecanoyl-CoA => trans-Tetradec-2-enoyl-CoA. Tetradecanoyl-CoA + FAD <=> trans-Tetradec-2-enoyl-CoA + FADH2 (R03990, EC 1.3.8.7). Catalysed by acyl-CoA dehydrogenase: BMNI_II0746.
(6) trans-Tetradec-2-enoyl-CoA <=> (S)-3-Hydroxytetradecanoyl-CoA. (S)-3-Hydroxytetradecanoyl-CoA <=> trans-Tetradec-2-enoyl-CoA + H2O (R04740, EC 4.2.1.17). Catalysed by enoyl-CoA hydratase: BMNI_I2081, BMNI_II0213, BMNI_II1028; 3-hydroxyacyl-CoA dehydrogenase / enoyl-CoA hydratase / 3-hydroxybutyryl-CoA epimerase: BMNI_II0740.
(7) (S)-3-Hydroxytetradecanoyl-CoA <=> 3-Oxotetradecanoyl-CoA. (S)-3-Hydroxytetradecanoyl-CoA + NAD+ <=> 3-Oxotetradecanoyl-CoA + NADH (R04739, EC 1.1.1.35). Catalysed by 3-hydroxyacyl-CoA dehydrogenase / enoyl-CoA hydratase / 3-hydroxybutyryl-CoA epimerase: BMNI_II0740.
(8) 3-Oxotetradecanoyl-CoA <=> Lauroyl-CoA + Acetyl-CoA. Reaction R03858. No gene is listed for this step.
(9) Lauroyl-CoA => 2-trans-Dodecenoyl-CoA. Lauroyl-CoA + FAD <=> 2-trans-Dodecenoyl-CoA + FADH2 (R03857, EC 1.3.8.7). Catalysed by acyl-CoA dehydrogenase: BMNI_II0746.
(10) 2-trans-Dodecenoyl-CoA <=> (S)-3-Hydroxydodecanoyl-CoA. (S)-3-Hydroxydodecanoyl-CoA <=> 2-trans-Dodecenoyl-CoA + H2O (R04170, EC 4.2.1.17). Catalysed by enoyl-CoA hydratase: BMNI_I2081, BMNI_II0213, BMNI_II1028; 3-hydroxyacyl-CoA dehydrogenase / enoyl-CoA hydratase / 3-hydroxybutyryl-CoA epimerase: BMNI_II0740.
(11) (S)-3-Hydroxydodecanoyl-CoA <=> 3-Oxododecanoyl-CoA. (S)-3-Hydroxydodecanoyl-CoA + NAD+ <=> 3-Oxododecanoyl-CoA + NADH + H+ (R04741, EC 1.1.1.35). Catalysed by 3-hydroxyacyl-CoA dehydrogenase / enoyl-CoA hydratase / 3-hydroxybutyryl-CoA epimerase: BMNI_II0740.
(12) 3-Oxododecanoyl-CoA <=> Decanoyl-CoA + Acetyl-CoA. Reaction R04742. No gene is listed for this step.
(13) Decanoyl-CoA => trans-Dec-2-enoyl-CoA. Decanoyl-CoA + FAD <=> trans-Dec-2-enoyl-CoA + FADH2 (R04754, EC 1.3.8.7). Catalysed by acyl-CoA dehydrogenase: BMNI_II0746.
(14) trans-Dec-2-enoyl-CoA <=> (S)-Hydroxydecanoyl-CoA. (S)-Hydroxydecanoyl-CoA <=> trans-Dec-2-enoyl-CoA + H2O (R04744, EC 4.2.1.17). Catalysed by enoyl-CoA hydratase: BMNI_I2081, BMNI_II0213, BMNI_II1028; 3-hydroxyacyl-CoA dehydrogenase / enoyl-CoA hydratase / 3-hydroxybutyryl-CoA epimerase: BMNI_II0740.
(15) (S)-Hydroxydecanoyl-CoA <=> 3-Oxodecanoyl-CoA. Reaction R04743. No gene is listed for this step.
(16) 3-Oxodecanoyl-CoA <=> Octanoyl-CoA + Acetyl-CoA. Reaction R03778. No gene is listed for this step.
(17) Octanoyl-CoA => trans-Oct-2-enoyl-CoA. Octanoyl-CoA + FAD <=> trans-Oct-2-enoyl-CoA + FADH2 (R03777, EC 1.3.8.7). Catalysed by acyl-CoA dehydrogenase: BMNI_II0746.
(18) trans-Oct-2-enoyl-CoA <=> (S)-3-Hydroxyoctanoyl-CoA. (S)-3-Hydroxyoctanoyl-CoA <=> trans-Oct-2-enoyl-CoA + H2O (R04746, EC 4.2.1.17). Catalysed by enoyl-CoA hydratase: BMNI_I2081, BMNI_II0213, BMNI_II1028; 3-hydroxyacyl-CoA dehydrogenase / enoyl-CoA hydratase / 3-hydroxybutyryl-CoA epimerase: BMNI_II0740.
(19) (S)-3-Hydroxyoctanoyl-CoA <=> 3-Oxooctanoyl-CoA. (S)-3-Hydroxyoctanoyl-CoA + NAD+ <=> 3-Oxooctanoyl-CoA + NADH + H+ (R04745, EC 1.1.1.35). Catalysed by 3-hydroxyacyl-CoA dehydrogenase / enoyl-CoA hydratase / 3-hydroxybutyryl-CoA epimerase: BMNI_II0740.
(20) 3-Oxooctanoyl-CoA <=> Hexanoyl-CoA + Acetyl-CoA. Reaction R04747. No gene is listed for this step.
(21) Hexanoyl-CoA => trans-Hex-2-enoyl-CoA. Hexanoyl-CoA + FAD <=> trans-Hex-2-enoyl-CoA + FADH2 (R04751, EC 1.3.8.1, 1.3.8.7). Catalysed by butyryl-CoA dehydrogenase: BMNI_II0415; acyl-CoA dehydrogenase: BMNI_II0746.
(22) trans-Hex-2-enoyl-CoA <=> (S)-Hydroxyhexanoyl-CoA. (S)-Hydroxyhexanoyl-CoA <=> trans-Hex-2-enoyl-CoA + H2O (R04749, EC 4.2.1.17). Catalysed by enoyl-CoA hydratase: BMNI_I2081, BMNI_II0213, BMNI_II1028; 3-hydroxyacyl-CoA dehydrogenase / enoyl-CoA hydratase / 3-hydroxybutyryl-CoA epimerase: BMNI_II0740.
(23) (S)-Hydroxyhexanoyl-CoA <=> 3-Oxohexanoyl-CoA. (S)-Hydroxyhexanoyl-CoA + NAD+ <=> 3-Oxohexanoyl-CoA + NADH + H+ (R04748, EC 1.1.1.35). Catalysed by 3-hydroxyacyl-CoA dehydrogenase / enoyl-CoA hydratase / 3-hydroxybutyryl-CoA epimerase: BMNI_II0740.
(24) 3-Oxohexanoyl-CoA <=> Butanoyl-CoA + Acetyl-CoA. Acetyl-CoA + Butanoyl-CoA <=> CoA + 3-Oxohexanoyl-CoA (R01177, EC 2.3.1.9). Catalysed by acetyl-CoA C-acetyltransferase: BMNI_II0741, BMNI_II0416, BMNI_I1696.
(25) Butanoyl-CoA => Crotonoyl-CoA. Butanoyl-CoA + FAD <=> FADH2 + Crotonoyl-CoA (R01175, EC 1.3.8.1, 1.3.8.7). Catalysed by butyryl-CoA dehydrogenase: BMNI_II0415; acyl-CoA dehydrogenase: BMNI_II0746.
(26) Crotonoyl-CoA <=> (S)-3-Hydroxybutanoyl-CoA. (S)-3-Hydroxybutanoyl-CoA <=> Crotonoyl-CoA + H2O (R03026, EC 4.2.1.17). Catalysed by enoyl-CoA hydratase: BMNI_I2081, BMNI_II0213, BMNI_II1028; 3-hydroxyacyl-CoA dehydrogenase / enoyl-CoA hydratase / 3-hydroxybutyryl-CoA epimerase: BMNI_II0740.
(27) (S)-3-Hydroxybutanoyl-CoA <=> Acetoacetyl-CoA. (S)-3-Hydroxybutanoyl-CoA + NAD+ <=> Acetoacetyl-CoA + NADH + H+ (R01975, EC 1.1.1.35). Catalysed by 3-hydroxyacyl-CoA dehydrogenase / enoyl-CoA hydratase / 3-hydroxybutyryl-CoA epimerase: BMNI_II0740.
(28) Acetoacetyl-CoA <=> Acetyl-CoA. 2 Acetyl-CoA <=> CoA + Acetoacetyl-CoA (R00238, EC 2.3.1.9). Catalysed by acetyl-CoA C-acetyltransferase: BMNI_II0741, BMNI_II0416, BMNI_I1696.

[Further reactions]
Hexadecanoic acid <=> Palmitoyl-CoA. ATP + Hexadecanoic acid + CoA <=> AMP + Palmitoyl-CoA + Diphosphate (R01280, EC 6.2.1.3). Catalysed by long-chain-fatty-acid---CoA ligase: BMNI_I0316.
(S)-3-Hydroxybutanoyl-CoA <=> (R)-3-Hydroxybutanoyl-CoA (R03276, EC 5.1.2.3). Catalysed by 3-hydroxyacyl-CoA dehydrogenase / enoyl-CoA hydratase / 3-hydroxybutyryl-CoA epimerase: BMNI_II0740.
Glutaryl-CoA => Crotonoyl-CoA. Glutaryl-CoA + FAD <=> FADH2 + Crotonoyl-CoA + CO2 (R02487, EC 1.3.8.6). Catalysed by glutaryl-CoA dehydrogenase: BMNI_I1059.
Primary alcohol <=> Aldehyde. Primary alcohol + NAD+ <=> Aldehyde + NADH + H+ (R00623, EC 1.1.1.1). Catalysed by alcohol dehydrogenase: BMNI_II0683, BMNI_I0838; S-(hydroxymethyl)glutathione dehydrogenase / alcohol dehydrogenase: BMNI_I0131; alcohol dehydrogenase, propanol-preferring: BMNI_I1034, BMNI_I0200.
Aldehyde <=> Fatty acid. Aldehyde + NAD+ + H2O <=> Fatty acid + NADH + H+ (R00631, EC 1.2.1.3). Catalysed by aldehyde dehydrogenase (NAD+): BMNI_II1000, BMNI_II0627, BMNI_II0958.
Oxidized rubredoxin => Reduced rubredoxin. 2 Reduced rubredoxin + NAD+ + H+ <=> 2 Oxidized rubredoxin + NADH (R02000, EC 1.18.1.3). Catalysed by 3-phenylpropionate/trans-cinnamate dioxygenase ferredoxin reductase component: BMNI_II0678.

[Modules complete in this genome]
beta-Oxidation, acyl-CoA synthesis (M00086)
